Pathway: Fructose and mannose metabolism - Arthrobacter sp. MN05-02
KEGG pathway artm00051
Organism: Arthrobacter sp. MN05-02 (Prokaryotes > Bacteria > Actinomycetota > Arthrobacter)
The steps and any description are KEGG's general ones. This genome's genes are matched to them by orthology.
Only part of this genome's gene assignments is listed here.
Class: Metabolism > Carbohydrate metabolism

Reactions:
D-Mannose 6-phosphate <=> D-Mannose 1-phosphate (R01818, EC 5.4.2.8). Catalysed by phosphomannomutase: MN0502_10430.
D-Fructose 6-phosphate => D-Fructose 1,6-bisphosphate. ATP + D-Fructose 6-phosphate <=> ADP + D-Fructose 1,6-bisphosphate (R00756, EC 2.7.1.11). Catalysed by ATP-dependent phosphofructokinase / diphosphate-dependent phosphofructokinase: pfkA (MN0502_25680).
D-Fructose 6-phosphate <=> D-Fructose 1,6-bisphosphate. Diphosphate + D-Fructose 6-phosphate <=> Orthophosphate + D-Fructose 1,6-bisphosphate (R00764, EC 2.7.1.90). Catalysed by ATP-dependent phosphofructokinase / diphosphate-dependent phosphofructokinase: pfkA.
D-Fructose 1,6-bisphosphate <=> D-Glyceraldehyde 3-phosphate. D-Fructose 1,6-bisphosphate <=> Glycerone phosphate + D-Glyceraldehyde 3-phosphate (R01068, EC 4.1.2.13). Catalysed by fructose-bisphosphate aldolase, class II: fba (MN0502_03680), fbaA (MN0502_07590).
D-Fructose 1-phosphate <=> Glycerone phosphate + D-Glyceraldehyde (R02568, EC 4.1.2.13). Catalysed by fructose-bisphosphate aldolase, class II: fba, fbaA.
D-Fructose 1-phosphate => D-Fructose 1,6-bisphosphate. ATP + D-Fructose 1-phosphate <=> ADP + D-Fructose 1,6-bisphosphate (R13203, EC 2.7.1.56). Catalysed by 1-phosphofructokinase: MN0502_01300.
D-Fructose => D-Fructose 1-phosphate. Protein N(pi)-phospho-L-histidine + D-Fructose <=> Protein histidine + D-Fructose 1-phosphate (R03232, EC 2.7.1.202). Catalysed by fructose PTS system EIIA component: fruB (MN0502_23830).
L-Rhamnose <=> L-Rhamnulose (R02437, EC 5.3.1.14). Catalysed by L-rhamnose isomerase / sugar isomerase: rhaI (MN0502_31400).
L-Rhamnulose => L-Rhamnulose 1-phosphate. ATP + L-Rhamnulose <=> ADP + L-Rhamnulose 1-phosphate (R03014, EC 2.7.1.5). Catalysed by rhamnulokinase: MN0502_31420.
alpha-D-Glucose <=> D-Fructose (R00878, EC 5.3.1.5). Catalysed by xylose isomerase: xylA (MN0502_28420).
D-Mannitol 1-phosphate <=> D-Fructose 6-phosphate. D-Mannitol 1-phosphate + NAD+ <=> D-Fructose 6-phosphate + NADH + H+ (R00758, EC 1.1.1.17). Catalysed by mannitol-1-phosphate 5-dehydrogenase: mtlD (MN0502_24350).

Modules complete in this genome:
GDP-Man biosynthesis, Fru-6P => GDP-Man (M01000)
